One subsystem of B_producta (DriesClose/Validation-PaRMMoSaHN), a genome-scale metabolic model of an organism or community that the file does not name: 3 reactions and 1 gene.

1. 2-Methyl-3-oxopropanoate:NAD+ oxidoreductase (CoA-propanoylating), EC 1.2.1.27
   NAD + CoA + 3-Oxo-2-methylpropanoate => CO2 + NADH + Propionyl-CoA  (cytosol)
   Genes: OCPOBL_13455

2. 3-Oxopropanoate:NAD+ oxidoreductase (decarboxylating, CoA-acetylating), EC 1.2.1.27
   H2O + NAD + CoA + 3-Oxo-2-methylpropanoate => H+ + NADH + H2CO3 + Propionyl-CoA  (cytosol)
   Genes: OCPOBL_13455

3. (S)-Methylmalonate semialdehyde:NAD+ oxidoreductase (CoA-propanoylating), EC 1.2.1.27
   NAD + CoA + (2S)-2-methyl-3-oxopropanoate => CO2 + NADH + Propionyl-CoA  (cytosol)
   Genes: OCPOBL_13455

Subsystem: 2,4-dinitrotoluene degradation